Lactobacillus sp. HMSC25A02 (Tjmoutinho/Lactobacillus): Naphthalene degradation
Organism: Lactobacillus sp. HMSC25A02
7 reactions and 3 genes.
The model file names no subsystems; reactions are grouped by the subsystem or pathway that their identifiers have in BiGG, VMH, KEGG or MetaCyc, so a group may be only a fragment of its pathway.

1. rxn04723 (rxn04723_c), EC 1.2.1.-
   H2O + NAD + 3-Methylsalicylaldehyde <-> NADH + 2 H+ + 3-Methylsalicylate  (cytosol)
   Genes: 1581063_._3_._peg_._828

2. (2-naphthyl)methanol:NAD+ oxidoreductase (rxn04736_c), EC 1.1.1.1
   NAD + (2-Naphthyl)methanol <-> NADH + H+ + 2-Naphthaldehyde  (cytosol)
   Genes: 1581063_._3_._peg_._137 or 1581063_._3_._peg_._2055

3. rxn04737 (rxn04737_c), EC 1.2.1.-
   H2O + NAD + 2-Naphthaldehyde <-> NADH + 2 H+ + 2-Naphthoic acid  (cytosol)
   Genes: 1581063_._3_._peg_._828

4. salicylaldehyde:NAD+ oxidoreductase (rxn02107_c), EC 1.2.1.-, 1.2.1.65
   H2O + NAD + Salicylaldehyde <-> NADH + 2 H+ + SALC  (cytosol)
   Genes: 1581063_._3_._peg_._828

5. 1-hydroxymethylnaphthalene:NAD+ oxidoreductase (rxn04726_c), EC 1.1.1.1
   NAD + 1-Naphthalenemethanol <-> NADH + H+ + 1-Naphthaldehyde  (cytosol)
   Genes: 1581063_._3_._peg_._137 or 1581063_._3_._peg_._2055

6. rxn04727 (rxn04727_c), EC 1.2.1.-
   H2O + NAD + 1-Naphthaldehyde <-> NADH + 2 H+ + 1-Naphthoic acid  (cytosol)
   Genes: 1581063_._3_._peg_._828

7. rxn04744 (rxn04744_c), EC 1.2.1.-
   H2O + NAD + 4-Hydroxymethylsalicylaldehyde <-> NADH + 2 H+ + 4-Hydroxymethylsalicylate  (cytosol)
   Genes: 1581063_._3_._peg_._828